Pathway: Metabolic pathways - Costertonia aggregata (part 1 of 7)
KEGG pathway cagg01100
Organism: Costertonia aggregata (Prokaryotes > Bacteria > Bacteroidota > Costertonia)
The steps and any description are KEGG's general ones. This genome's genes are matched to them by orthology.
Class: Pathway map

Fatty acid biosynthesis, elongation (module M00083, complete in this genome)
(1) Acetyl-[acyl-carrier protein] + Malonyl-[acyl-carrier protein] <=> Acetoacetyl-[acp]. Acetyl-[acyl-carrier protein] + Malonyl-[acyl-carrier protein] <=> Acetoacetyl-[acp] + CO2 + Acyl-carrier protein (R04355, EC 2.3.1.179, 2.3.1.41). Catalysed by 3-oxoacyl-[acyl-carrier-protein] synthase I: HYG79_16870; 3-oxoacyl-[acyl-carrier-protein] synthase II: fabF (HYG79_09040), HYG79_09670.
(2) Acetoacetyl-[acp] <=> (3R)-3-Hydroxybutanoyl-[acyl-carrier protein]. (3R)-3-Hydroxybutanoyl-[acyl-carrier protein] + NADP+ <=> Acetoacetyl-[acp] + NADPH + H+ (R04533, EC 1.1.1.100). Catalysed by 3-oxoacyl-[acyl-carrier protein] reductase: HYG79_06370, HYG79_06580, HYG79_06735, HYG79_14790, HYG79_15775, fabG (HYG79_17415).
(3) (3R)-3-Hydroxybutanoyl-[acyl-carrier protein] <=> But-2-enoyl-[acyl-carrier protein]. (3R)-3-Hydroxybutanoyl-[acyl-carrier protein] <=> But-2-enoyl-[acyl-carrier protein] + H2O (R04428, EC 4.2.1.59). Catalysed by 3-hydroxyacyl-[acyl-carrier-protein] dehydratase: HYG79_16875; UDP-3-O-[3-hydroxymyristoyl] N-acetylglucosamine deacetylase / 3-hydroxyacyl-[acyl-carrier-protein] dehydratase: HYG79_17440.
(4) But-2-enoyl-[acyl-carrier protein] <=> Butyryl-[acp]. Butyryl-[acp] + NAD+ <=> But-2-enoyl-[acyl-carrier protein] + NADH + H+ (R04429, EC 1.3.1.9). Catalysed by enoyl-[acyl-carrier protein] reductase I: HYG79_00255; enoyl-[acyl-carrier protein] reductase II: HYG79_14010. Alternatively: Butyryl-[acp] + NADP+ <=> But-2-enoyl-[acyl-carrier protein] + NADPH + H+ (R04430, EC 1.3.1.10, 1.3.1.104). Catalysed by enoyl-[acyl-carrier protein] reductase I: HYG79_00255; enoyl-[acyl-carrier protein] reductase III: HYG79_16880.
(5) Butyryl-[acp] + Malonyl-[acyl-carrier protein] <=> 3-Oxohexanoyl-[acp]. Butyryl-[acp] + Malonyl-[acyl-carrier protein] <=> 3-Oxohexanoyl-[acp] + CO2 + Acyl-carrier protein (R04952, EC 2.3.1.179, 2.3.1.41). Catalysed by 3-oxoacyl-[acyl-carrier-protein] synthase I: HYG79_16870; 3-oxoacyl-[acyl-carrier-protein] synthase II: fabF, HYG79_09670.
(6) 3-Oxohexanoyl-[acp] <=> (3R)-3-Hydroxyhexanoyl-[acyl-carrier protein]. (3R)-3-Hydroxyhexanoyl-[acyl-carrier protein] + NADP+ <=> 3-Oxohexanoyl-[acp] + NADPH + H+ (R04953, EC 1.1.1.100). Catalysed by 3-oxoacyl-[acyl-carrier protein] reductase: HYG79_06370, HYG79_06580, HYG79_06735, HYG79_14790, HYG79_15775, fabG.
(7) (3R)-3-Hydroxyhexanoyl-[acyl-carrier protein] <=> trans-Hex-2-enoyl-[acp]. (3R)-3-Hydroxyhexanoyl-[acyl-carrier protein] <=> trans-Hex-2-enoyl-[acp] + H2O (R04954, EC 4.2.1.59). Catalysed by 3-hydroxyacyl-[acyl-carrier-protein] dehydratase: HYG79_16875; UDP-3-O-[3-hydroxymyristoyl] N-acetylglucosamine deacetylase / 3-hydroxyacyl-[acyl-carrier-protein] dehydratase: HYG79_17440.
(8) trans-Hex-2-enoyl-[acp] <=> Hexanoyl-[acp]. Hexanoyl-[acp] + NAD+ <=> trans-Hex-2-enoyl-[acp] + NADH + H+ (R04955, EC 1.3.1.9). Catalysed by enoyl-[acyl-carrier protein] reductase I: HYG79_00255; enoyl-[acyl-carrier protein] reductase II: HYG79_14010. Alternatively: Hexanoyl-[acp] + NADP+ <=> trans-Hex-2-enoyl-[acp] + NADPH + H+ (R04956, EC 1.3.1.10, 1.3.1.104). Catalysed by enoyl-[acyl-carrier protein] reductase I: HYG79_00255; enoyl-[acyl-carrier protein] reductase III: HYG79_16880.
(9) Hexanoyl-[acp] + Malonyl-[acyl-carrier protein] <=> 3-Oxooctanoyl-[acp]. Hexanoyl-[acp] + Malonyl-[acyl-carrier protein] <=> 3-Oxooctanoyl-[acp] + CO2 + Acyl-carrier protein (R04957, EC 2.3.1.179, 2.3.1.41). Catalysed by 3-oxoacyl-[acyl-carrier-protein] synthase I: HYG79_16870; 3-oxoacyl-[acyl-carrier-protein] synthase II: fabF, HYG79_09670.
(10) 3-Oxooctanoyl-[acp] <=> (3R)-3-Hydroxyoctanoyl-[acyl-carrier protein]. (3R)-3-Hydroxyoctanoyl-[acyl-carrier protein] + NADP+ <=> 3-Oxooctanoyl-[acp] + NADPH + H+ (R04536, EC 1.1.1.100). Catalysed by 3-oxoacyl-[acyl-carrier protein] reductase: HYG79_06370, HYG79_06580, HYG79_06735, HYG79_14790, HYG79_15775, fabG.
(11) (3R)-3-Hydroxyoctanoyl-[acyl-carrier protein] <=> trans-Oct-2-enoyl-[acp]. (3R)-3-Hydroxyoctanoyl-[acyl-carrier protein] <=> trans-Oct-2-enoyl-[acp] + H2O (R04537, EC 4.2.1.59). Catalysed by 3-hydroxyacyl-[acyl-carrier-protein] dehydratase: HYG79_16875; UDP-3-O-[3-hydroxymyristoyl] N-acetylglucosamine deacetylase / 3-hydroxyacyl-[acyl-carrier-protein] dehydratase: HYG79_17440.
(12) trans-Oct-2-enoyl-[acp] <=> Octanoyl-[acp]. Octanoyl-[acp] + NAD+ <=> trans-Oct-2-enoyl-[acp] + NADH + H+ (R04958, EC 1.3.1.9). Catalysed by enoyl-[acyl-carrier protein] reductase I: HYG79_00255; enoyl-[acyl-carrier protein] reductase II: HYG79_14010. Alternatively: Octanoyl-[acp] + NADP+ <=> trans-Oct-2-enoyl-[acp] + NADPH + H+ (R04959, EC 1.3.1.10, 1.3.1.104). Catalysed by enoyl-[acyl-carrier protein] reductase I: HYG79_00255; enoyl-[acyl-carrier protein] reductase III: HYG79_16880.
(13) Octanoyl-[acp] + Malonyl-[acyl-carrier protein] <=> 3-Oxodecanoyl-[acp]. Octanoyl-[acp] + Malonyl-[acyl-carrier protein] <=> 3-Oxodecanoyl-[acp] + CO2 + Acyl-carrier protein (R04960, EC 2.3.1.179, 2.3.1.41). Catalysed by 3-oxoacyl-[acyl-carrier-protein] synthase I: HYG79_16870; 3-oxoacyl-[acyl-carrier-protein] synthase II: fabF, HYG79_09670.
(14) 3-Oxodecanoyl-[acp] <=> (3R)-3-Hydroxydecanoyl-[acyl-carrier protein]. (3R)-3-Hydroxydecanoyl-[acyl-carrier protein] + NADP+ <=> 3-Oxodecanoyl-[acp] + NADPH (R04534, EC 1.1.1.100). Catalysed by 3-oxoacyl-[acyl-carrier protein] reductase: HYG79_06370, HYG79_06580, HYG79_06735, HYG79_14790, HYG79_15775, fabG.
(15) (3R)-3-Hydroxydecanoyl-[acyl-carrier protein] <=> trans-Dec-2-enoyl-[acp]. (3R)-3-Hydroxydecanoyl-[acyl-carrier protein] <=> trans-Dec-2-enoyl-[acp] + H2O (R04535, EC 4.2.1.59). Catalysed by 3-hydroxyacyl-[acyl-carrier-protein] dehydratase: HYG79_16875; UDP-3-O-[3-hydroxymyristoyl] N-acetylglucosamine deacetylase / 3-hydroxyacyl-[acyl-carrier-protein] dehydratase: HYG79_17440.
(16) trans-Dec-2-enoyl-[acp] <=> Decanoyl-[acp]. Decanoyl-[acp] + NAD+ <=> trans-Dec-2-enoyl-[acp] + NADH + H+ (R04961, EC 1.3.1.9). Catalysed by enoyl-[acyl-carrier protein] reductase I: HYG79_00255; enoyl-[acyl-carrier protein] reductase II: HYG79_14010. Alternatively: Decanoyl-[acp] + NADP+ <=> trans-Dec-2-enoyl-[acp] + NADPH + H+ (R04962, EC 1.3.1.10, 1.3.1.104). Catalysed by enoyl-[acyl-carrier protein] reductase I: HYG79_00255; enoyl-[acyl-carrier protein] reductase III: HYG79_16880.
(17) Decanoyl-[acp] + Malonyl-[acyl-carrier protein] <=> 3-Oxododecanoyl-[acp]. Decanoyl-[acp] + Malonyl-[acyl-carrier protein] <=> 3-Oxododecanoyl-[acp] + CO2 + Acyl-carrier protein (R04963, EC 2.3.1.179, 2.3.1.41). Catalysed by 3-oxoacyl-[acyl-carrier-protein] synthase I: HYG79_16870; 3-oxoacyl-[acyl-carrier-protein] synthase II: fabF, HYG79_09670.
(18) 3-Oxododecanoyl-[acp] <=> (3R)-3-Hydroxydodecanoyl-[acyl-carrier protein]. (3R)-3-Hydroxydodecanoyl-[acyl-carrier protein] + NADP+ <=> 3-Oxododecanoyl-[acp] + NADPH + H+ (R04964, EC 1.1.1.100). Catalysed by 3-oxoacyl-[acyl-carrier protein] reductase: HYG79_06370, HYG79_06580, HYG79_06735, HYG79_14790, HYG79_15775, fabG.
(19) (3R)-3-Hydroxydodecanoyl-[acyl-carrier protein] <=> trans-Dodec-2-enoyl-[acp]. (3R)-3-Hydroxydodecanoyl-[acyl-carrier protein] <=> trans-Dodec-2-enoyl-[acp] + H2O (R04965, EC 4.2.1.59). Catalysed by 3-hydroxyacyl-[acyl-carrier-protein] dehydratase: HYG79_16875; UDP-3-O-[3-hydroxymyristoyl] N-acetylglucosamine deacetylase / 3-hydroxyacyl-[acyl-carrier-protein] dehydratase: HYG79_17440.
(20) trans-Dodec-2-enoyl-[acp] <=> Dodecanoyl-[acyl-carrier protein]. Dodecanoyl-[acyl-carrier protein] + NAD+ <=> trans-Dodec-2-enoyl-[acp] + NADH + H+ (R04724, EC 1.3.1.9). Catalysed by enoyl-[acyl-carrier protein] reductase I: HYG79_00255; enoyl-[acyl-carrier protein] reductase II: HYG79_14010. Alternatively: Dodecanoyl-[acyl-carrier protein] + NADP+ <=> trans-Dodec-2-enoyl-[acp] + NADPH + H+ (R04725, EC 1.3.1.10, 1.3.1.104). Catalysed by enoyl-[acyl-carrier protein] reductase I: HYG79_00255; enoyl-[acyl-carrier protein] reductase III: HYG79_16880.
(21) Dodecanoyl-[acyl-carrier protein] + Malonyl-[acyl-carrier protein] <=> 3-Oxotetradecanoyl-[acp]. Dodecanoyl-[acyl-carrier protein] + Malonyl-[acyl-carrier protein] <=> 3-Oxotetradecanoyl-[acp] + CO2 + Acyl-carrier protein (R04726, EC 2.3.1.179, 2.3.1.41). Catalysed by 3-oxoacyl-[acyl-carrier-protein] synthase I: HYG79_16870; 3-oxoacyl-[acyl-carrier-protein] synthase II: fabF, HYG79_09670.
(22) 3-Oxotetradecanoyl-[acp] <=> (3R)-3-Hydroxytetradecanoyl-[acyl-carrier protein]. (3R)-3-Hydroxytetradecanoyl-[acyl-carrier protein] + NADP+ <=> 3-Oxotetradecanoyl-[acp] + NADPH + H+ (R04566, EC 1.1.1.100). Catalysed by 3-oxoacyl-[acyl-carrier protein] reductase: HYG79_06370, HYG79_06580, HYG79_06735, HYG79_14790, HYG79_15775, fabG.
(23) (3R)-3-Hydroxytetradecanoyl-[acyl-carrier protein] <=> trans-Tetradec-2-enoyl-[acp]. (3R)-3-Hydroxytetradecanoyl-[acyl-carrier protein] <=> trans-Tetradec-2-enoyl-[acp] + H2O (R04568, EC 4.2.1.59). Catalysed by 3-hydroxyacyl-[acyl-carrier-protein] dehydratase: HYG79_16875; UDP-3-O-[3-hydroxymyristoyl] N-acetylglucosamine deacetylase / 3-hydroxyacyl-[acyl-carrier-protein] dehydratase: HYG79_17440.
(24) trans-Tetradec-2-enoyl-[acp] <=> Tetradecanoyl-[acp]. Tetradecanoyl-[acp] + NAD+ <=> trans-Tetradec-2-enoyl-[acp] + NADH + H+ (R04966, EC 1.3.1.9). Catalysed by enoyl-[acyl-carrier protein] reductase I: HYG79_00255; enoyl-[acyl-carrier protein] reductase II: HYG79_14010. Alternatively: Tetradecanoyl-[acp] + NADP+ <=> trans-Tetradec-2-enoyl-[acp] + NADPH + H+ (R04967, EC 1.3.1.10, 1.3.1.104). Catalysed by enoyl-[acyl-carrier protein] reductase I: HYG79_00255; enoyl-[acyl-carrier protein] reductase III: HYG79_16880.
(25) Tetradecanoyl-[acp] + Malonyl-[acyl-carrier protein] <=> 3-Oxohexadecanoyl-[acp]. Tetradecanoyl-[acp] + Malonyl-[acyl-carrier protein] <=> 3-Oxohexadecanoyl-[acp] + CO2 + Acyl-carrier protein (R04968, EC 2.3.1.179, 2.3.1.41). Catalysed by 3-oxoacyl-[acyl-carrier-protein] synthase I: HYG79_16870; 3-oxoacyl-[acyl-carrier-protein] synthase II: fabF, HYG79_09670.
(26) 3-Oxohexadecanoyl-[acp] <=> (3R)-3-Hydroxypalmitoyl-[acyl-carrier protein]. (3R)-3-Hydroxypalmitoyl-[acyl-carrier protein] + NADP+ <=> 3-Oxohexadecanoyl-[acp] + NADPH + H+ (R04543, EC 1.1.1.100). Catalysed by 3-oxoacyl-[acyl-carrier protein] reductase: HYG79_06370, HYG79_06580, HYG79_06735, HYG79_14790, HYG79_15775, fabG.
(27) (3R)-3-Hydroxypalmitoyl-[acyl-carrier protein] <=> trans-Hexadec-2-enoyl-[acp]. (3R)-3-Hydroxypalmitoyl-[acyl-carrier protein] <=> trans-Hexadec-2-enoyl-[acp] + H2O (R04544, EC 4.2.1.59). Catalysed by 3-hydroxyacyl-[acyl-carrier-protein] dehydratase: HYG79_16875; UDP-3-O-[3-hydroxymyristoyl] N-acetylglucosamine deacetylase / 3-hydroxyacyl-[acyl-carrier-protein] dehydratase: HYG79_17440.
(28) trans-Hexadec-2-enoyl-[acp] <=> Hexadecanoyl-[acp]. Hexadecanoyl-[acp] + NAD+ <=> trans-Hexadec-2-enoyl-[acp] + NADH + H+ (R04969, EC 1.3.1.9). Catalysed by enoyl-[acyl-carrier protein] reductase I: HYG79_00255; enoyl-[acyl-carrier protein] reductase II: HYG79_14010. Alternatively: Hexadecanoyl-[acp] + NADP+ <=> trans-Hexadec-2-enoyl-[acp] + NADPH + H+ (R04970, EC 1.3.1.10, 1.3.1.104). Catalysed by enoyl-[acyl-carrier protein] reductase I: HYG79_00255; enoyl-[acyl-carrier protein] reductase III: HYG79_16880.

Pentose phosphate pathway (Pentose phosphate cycle) (module M00004, complete in this genome)
(1) beta-D-Glucose 6-phosphate <=> D-Glucono-1,5-lactone 6-phosphate. beta-D-Glucose 6-phosphate + NADP+ <=> D-Glucono-1,5-lactone 6-phosphate + NADPH + H+ (R02736, EC 1.1.1.363, 1.1.1.49). Catalysed by glucose-6-phosphate 1-dehydrogenase: zwf (HYG79_00700). Alternatively: beta-D-Glucose 6-phosphate + NAD+ <=> D-Glucono-1,5-lactone 6-phosphate + NADH + H+ (R10907, EC 1.1.1.363). Catalysed by glucose-6-phosphate 1-dehydrogenase: zwf.
(2) D-Glucono-1,5-lactone 6-phosphate <=> 6-Phospho-D-gluconate. D-Glucono-1,5-lactone 6-phosphate + H2O <=> 6-Phospho-D-gluconate (R02035, EC 3.1.1.31). Catalysed by 6-phosphogluconolactonase: pgl (HYG79_00695); 6-phosphogluconolactonase: HYG79_13580.
(3) 6-Phospho-D-gluconate <=> D-Ribulose 5-phosphate. 6-Phospho-D-gluconate + NADP+ <=> D-Ribulose 5-phosphate + CO2 + NADPH + H+ (R01528, EC 1.1.1.44). Catalysed by 6-phosphogluconate dehydrogenase: gndA (HYG79_00705). Alternatively: 6-Phospho-D-gluconate + NAD+ <=> D-Ribulose 5-phosphate + CO2 + NADH + H+ (R10221, EC 1.1.1.343). Catalysed by 6-phosphogluconate dehydrogenase: gndA.
(4) D-Ribulose 5-phosphate <=> D-Xylulose 5-phosphate (R01529, EC 5.1.3.1). Catalysed by ribulose-phosphate 3-epimerase: HYG79_03050.
(5) From the product of step 3: D-Ribulose 5-phosphate <=> D-Ribose 5-phosphate. D-Ribose 5-phosphate <=> D-Ribulose 5-phosphate (R01056, EC 5.3.1.6). Catalysed by ribose 5-phosphate isomerase B: HYG79_07970.
(6) D-Ribose 5-phosphate + D-Xylulose 5-phosphate <=> Sedoheptulose 7-phosphate + D-Glyceraldehyde 3-phosphate. Sedoheptulose 7-phosphate + D-Glyceraldehyde 3-phosphate <=> D-Ribose 5-phosphate + D-Xylulose 5-phosphate (R01641, EC 2.2.1.1). Catalysed by transketolase: HYG79_01925, HYG79_01930, HYG79_06840.
(7) Sedoheptulose 7-phosphate + D-Glyceraldehyde 3-phosphate <=> D-Erythrose 4-phosphate + D-Fructose 6-phosphate (R08575, EC 2.2.1.2). Catalysed by transaldolase: fsa (HYG79_00085), fsa (HYG79_06845).
(8) D-Erythrose 4-phosphate + D-Xylulose 5-phosphate <=> D-Fructose 6-phosphate + D-Glyceraldehyde 3-phosphate. D-Fructose 6-phosphate + D-Glyceraldehyde 3-phosphate <=> D-Erythrose 4-phosphate + D-Xylulose 5-phosphate (R01067, EC 2.2.1.1). Catalysed by transketolase: HYG79_01925, HYG79_01930, HYG79_06840.
(9) D-Fructose 6-phosphate <=> alpha-D-Glucose 6-phosphate. alpha-D-Glucose 6-phosphate <=> D-Fructose 6-phosphate (R13199, EC 5.3.1.9). Catalysed by glucose-6-phosphate isomerase: pgi (HYG79_09460).
(10) alpha-D-Glucose 6-phosphate <=> beta-D-Glucose 6-phosphate (R02739, EC 5.3.1.9). Catalysed by glucose-6-phosphate isomerase: pgi.

Citrate cycle (TCA cycle, Krebs cycle) (module M00009, complete in this genome)
(1) Acetyl-CoA + Oxaloacetate <=> Citrate. Citrate + CoA <=> Acetyl-CoA + H2O + Oxaloacetate (R00351, EC 2.3.3.1). Catalysed by citrate synthase: HYG79_12400.
(2) Citrate <=> Isocitrate. Citrate <=> cis-Aconitate + H2O (R01325, EC 4.2.1.3). Catalysed by aconitate hydratase: HYG79_02010. Then: Isocitrate <=> cis-Aconitate + H2O (R01900, EC 4.2.1.3). Catalysed by aconitate hydratase: HYG79_02010. Alternatively: Citrate <=> Isocitrate (R01324, EC 4.2.1.3). Catalysed by aconitate hydratase: HYG79_02010.
(3) Isocitrate <=> 2-Oxoglutarate. Isocitrate + NADP+ <=> Oxalosuccinate + NADPH + H+ (R01899, EC 1.1.1.42). Catalysed by isocitrate dehydrogenase: HYG79_00445, HYG79_14315. Then: Oxalosuccinate <=> 2-Oxoglutarate + CO2 (R00268, EC 1.1.1.42). Catalysed by isocitrate dehydrogenase: HYG79_00445, HYG79_14315. Alternatively: Isocitrate + NADP+ <=> 2-Oxoglutarate + CO2 + NADPH + H+ (R00267, EC 1.1.1.42). Catalysed by isocitrate dehydrogenase: HYG79_00445, HYG79_14315.
(4) 2-Oxoglutarate + Enzyme N6-(lipoyl)lysine => [Dihydrolipoyllysine-residue succinyltransferase] S-succinyldihydrolipoyllysine. 2-Oxoglutarate + Thiamin diphosphate <=> 3-Carboxy-1-hydroxypropyl-ThPP + CO2 (R00621, EC 1.2.4.2). Catalysed by 2-oxoglutarate dehydrogenase E1 component: HYG79_04415. Then: 3-Carboxy-1-hydroxypropyl-ThPP + Enzyme N6-(lipoyl)lysine <=> [Dihydrolipoyllysine-residue succinyltransferase] S-succinyldihydrolipoyllysine + Thiamin diphosphate (R03316, EC 1.2.4.2). Catalysed by 2-oxoglutarate dehydrogenase E1 component: HYG79_04415. Alternatively: 2-Oxoglutarate + Enzyme N6-(lipoyl)lysine <=> [Dihydrolipoyllysine-residue succinyltransferase] S-succinyldihydrolipoyllysine + CO2 (R01700, EC 1.2.4.2). Catalysed by 2-oxoglutarate dehydrogenase E1 component: HYG79_04415.
(5) [Dihydrolipoyllysine-residue succinyltransferase] S-succinyldihydrolipoyllysine => Succinyl-CoA + Enzyme N6-(dihydrolipoyl)lysine. Succinyl-CoA + Enzyme N6-(dihydrolipoyl)lysine <=> CoA + [Dihydrolipoyllysine-residue succinyltransferase] S-succinyldihydrolipoyllysine (R02570, EC 2.3.1.61). Catalysed by 2-oxoglutarate dehydrogenase E2 component (dihydrolipoamide succinyltransferase): HYG79_02135, odhB (HYG79_04410).
(6) Enzyme N6-(dihydrolipoyl)lysine <=> Enzyme N6-(lipoyl)lysine. Enzyme N6-(dihydrolipoyl)lysine + NAD+ <=> Enzyme N6-(lipoyl)lysine + NADH + H+ (R07618, EC 1.8.1.4). Catalysed by dihydrolipoyl dehydrogenase: lpdA (HYG79_14155), lpdA (HYG79_16125).
(7) Succinyl-CoA <=> Succinate. ATP + Succinate + CoA <=> ADP + Orthophosphate + Succinyl-CoA (R00405, EC 6.2.1.5). Catalysed by succinyl-CoA synthetase alpha subunit: sucD (HYG79_17420); succinyl-CoA synthetase beta subunit: sucC (HYG79_13435).
(8) Succinate <=> Fumarate. Quinone + Succinate <=> Hydroquinone + Fumarate (R02164, EC 1.3.5.1). Catalysed by succinate dehydrogenase flavoprotein subunit: HYG79_08220; succinate dehydrogenase iron-sulfur subunit: HYG79_08210; succinate dehydrogenase cytochrome b subunit: HYG79_08225.
(9) Fumarate <=> (S)-Malate. (S)-Malate <=> Fumarate + H2O (R01082, EC 4.2.1.2). Catalysed by fumarate hydratase, class II: fumC (HYG79_17840).
(10) (S)-Malate <=> Oxaloacetate. (S)-Malate + NAD+ <=> Oxaloacetate + NADH + H+ (R00342, EC 1.1.1.37). Catalysed by malate dehydrogenase: HYG79_12745.

Valine/isoleucine biosynthesis, pyruvate => valine / 2-oxobutanoate => isoleucine (module M00019, complete in this genome)
(1) Pyruvate <=> (S)-2-Acetolactate. (S)-2-Acetolactate + CO2 <=> 2 Pyruvate (R00226, EC 2.2.1.6). Catalysed by acetolactate synthase I/II/III large subunit: ilvB (HYG79_16235); acetolactate synthase I/III small subunit: ilvN (HYG79_16245).
(2) (S)-2-Acetolactate <=> 3-Hydroxy-3-methyl-2-oxobutanoic acid (R05071, EC 1.1.1.86). Catalysed by ketol-acid reductoisomerase: ilvC (HYG79_16250).
(3) 3-Hydroxy-3-methyl-2-oxobutanoic acid => (R)-2,3-Dihydroxy-3-methylbutanoate. (R)-2,3-Dihydroxy-3-methylbutanoate + NADP+ <=> 3-Hydroxy-3-methyl-2-oxobutanoic acid + NADPH + H+ (R04440, EC 1.1.1.86). Catalysed by ketol-acid reductoisomerase: ilvC.
- Alternative to steps 2-3: (S)-2-Acetolactate => (R)-2,3-Dihydroxy-3-methylbutanoate. (R)-2,3-Dihydroxy-3-methylbutanoate + NADP+ <=> (S)-2-Acetolactate + NADPH + H+ (R04439, EC 1.1.1.86). Catalysed by ketol-acid reductoisomerase: ilvC.
(4) (R)-2,3-Dihydroxy-3-methylbutanoate <=> 3-Methyl-2-oxobutanoic acid. (R)-2,3-Dihydroxy-3-methylbutanoate <=> 3-Methyl-2-oxobutanoic acid + H2O (R04441, EC 4.2.1.9). Catalysed by dihydroxy-acid dehydratase: ilvD (HYG79_16230).
(5) 3-Methyl-2-oxobutanoic acid <=> L-Valine. L-Valine + 2-Oxoglutarate <=> 3-Methyl-2-oxobutanoic acid + L-Glutamate (R01214, EC 2.6.1.42). Catalysed by branched-chain amino acid aminotransferase: HYG79_13150, HYG79_15675.
(6) New starting compound: 2-Oxobutanoate <=> (S)-2-Aceto-2-hydroxybutanoate. Pyruvate + 2-Oxobutanoate <=> (S)-2-Aceto-2-hydroxybutanoate + CO2 (R08648, EC 2.2.1.6). Catalysed by acetolactate synthase I/II/III large subunit: ilvB; acetolactate synthase I/III small subunit: ilvN.
(7) (S)-2-Aceto-2-hydroxybutanoate <=> (R)-3-Hydroxy-3-methyl-2-oxopentanoate (R05069, EC 1.1.1.86). Catalysed by ketol-acid reductoisomerase: ilvC.
(8) (R)-3-Hydroxy-3-methyl-2-oxopentanoate => (R)-2,3-Dihydroxy-3-methylpentanoate. (R)-2,3-Dihydroxy-3-methylpentanoate + NADP+ <=> (R)-3-Hydroxy-3-methyl-2-oxopentanoate + NADPH + H+ (R05068, EC 1.1.1.86). Catalysed by ketol-acid reductoisomerase: ilvC.
(9) (R)-2,3-Dihydroxy-3-methylpentanoate <=> (S)-3-Methyl-2-oxopentanoic acid. (R)-2,3-Dihydroxy-3-methylpentanoate <=> (S)-3-Methyl-2-oxopentanoic acid + H2O (R05070, EC 4.2.1.9). Catalysed by dihydroxy-acid dehydratase: ilvD.
(10) (S)-3-Methyl-2-oxopentanoic acid <=> L-Isoleucine. L-Isoleucine + 2-Oxoglutarate <=> (S)-3-Methyl-2-oxopentanoic acid + L-Glutamate (R02199, EC 2.6.1.42). Catalysed by branched-chain amino acid aminotransferase: HYG79_13150, HYG79_15675.

De novo purine biosynthesis, PRPP + glutamine => IMP (module M00048, complete in this genome)
(1) 5-Phospho-alpha-D-ribose 1-diphosphate + L-Glutamine <=> 5-Phosphoribosylamine. 5-Phosphoribosylamine + Diphosphate + L-Glutamate <=> L-Glutamine + 5-Phospho-alpha-D-ribose 1-diphosphate + H2O (R01072, EC 2.4.2.14). Catalysed by amidophosphoribosyltransferase: HYG79_09015.
(2) 5-Phosphoribosylamine <=> 5'-Phosphoribosylglycinamide. ATP + 5-Phosphoribosylamine + Glycine <=> ADP + Orthophosphate + 5'-Phosphoribosylglycinamide (R04144, EC 6.3.4.13). Catalysed by phosphoribosylamine---glycine ligase: purD (HYG79_07705).
(3) 5'-Phosphoribosylglycinamide <=> 5'-Phosphoribosyl-N-formylglycinamide. 10-Formyltetrahydrofolate + 5'-Phosphoribosylglycinamide <=> Tetrahydrofolate + 5'-Phosphoribosyl-N-formylglycinamide (R04325, EC 2.1.2.2). Catalysed by phosphoribosylglycinamide formyltransferase 1: HYG79_09030.
(4) 5'-Phosphoribosyl-N-formylglycinamide <=> 2-(Formamido)-N1-(5'-phosphoribosyl)acetamidine. ATP + 5'-Phosphoribosyl-N-formylglycinamide + L-Glutamine + H2O <=> ADP + Orthophosphate + 2-(Formamido)-N1-(5'-phosphoribosyl)acetamidine + L-Glutamate (R04463, EC 6.3.5.3). Catalysed by phosphoribosylformylglycinamidine synthase: purL (HYG79_00820).
(5) 2-(Formamido)-N1-(5'-phosphoribosyl)acetamidine <=> Aminoimidazole ribotide. ATP + 2-(Formamido)-N1-(5'-phosphoribosyl)acetamidine <=> ADP + Orthophosphate + Aminoimidazole ribotide (R04208, EC 6.3.3.1). Catalysed by phosphoribosylformylglycinamidine cyclo-ligase: HYG79_13045.
(6) Aminoimidazole ribotide <=> 5-Carboxyamino-1-(5-phospho-D-ribosyl)imidazole. ATP + Aminoimidazole ribotide + HCO3- <=> ADP + Orthophosphate + 5-Carboxyamino-1-(5-phospho-D-ribosyl)imidazole (R07404, EC 6.3.4.18). Catalysed by 5-(carboxyamino)imidazole ribonucleotide synthase: HYG79_11870.
(7) 5-Carboxyamino-1-(5-phospho-D-ribosyl)imidazole <=> 1-(5-Phospho-D-ribosyl)-5-amino-4-imidazolecarboxylate (R07405, EC 5.4.99.18). Catalysed by 5-(carboxyamino)imidazole ribonucleotide mutase: purE (HYG79_11865).
(8) 1-(5-Phospho-D-ribosyl)-5-amino-4-imidazolecarboxylate <=> 1-(5'-Phosphoribosyl)-5-amino-4-(N-succinocarboxamide)-imidazole. ATP + 1-(5-Phospho-D-ribosyl)-5-amino-4-imidazolecarboxylate + L-Aspartate <=> ADP + Orthophosphate + 1-(5'-Phosphoribosyl)-5-amino-4-(N-succinocarboxamide)-imidazole (R04591, EC 6.3.2.6). Catalysed by phosphoribosylaminoimidazole-succinocarboxamide synthase: HYG79_15655.
(9) 1-(5'-Phosphoribosyl)-5-amino-4-(N-succinocarboxamide)-imidazole <=> 1-(5'-Phosphoribosyl)-5-amino-4-imidazolecarboxamide. 1-(5'-Phosphoribosyl)-5-amino-4-(N-succinocarboxamide)-imidazole <=> Fumarate + 1-(5'-Phosphoribosyl)-5-amino-4-imidazolecarboxamide (R04559, EC 4.3.2.2). Catalysed by adenylosuccinate lyase: purB (HYG79_00620).
(10) 1-(5'-Phosphoribosyl)-5-amino-4-imidazolecarboxamide <=> 1-(5'-Phosphoribosyl)-5-formamido-4-imidazolecarboxamide. 10-Formyltetrahydrofolate + 1-(5'-Phosphoribosyl)-5-amino-4-imidazolecarboxamide <=> Tetrahydrofolate + 1-(5'-Phosphoribosyl)-5-formamido-4-imidazolecarboxamide (R04560, EC 2.1.2.3). Catalysed by phosphoribosylaminoimidazolecarboxamide formyltransferase / IMP cyclohydrolase: purH (HYG79_10770).
(11) 1-(5'-Phosphoribosyl)-5-formamido-4-imidazolecarboxamide <=> IMP. IMP + H2O <=> 1-(5'-Phosphoribosyl)-5-formamido-4-imidazolecarboxamide (R01127, EC 3.5.4.10). Catalysed by phosphoribosylaminoimidazolecarboxamide formyltransferase / IMP cyclohydrolase: purH.

Histidine biosynthesis, PRPP => histidine (module M00026, complete in this genome)
(1) 5-Phospho-alpha-D-ribose 1-diphosphate <=> 1-(5-Phospho-D-ribosyl)-ATP. 1-(5-Phospho-D-ribosyl)-ATP + Diphosphate <=> ATP + 5-Phospho-alpha-D-ribose 1-diphosphate (R01071, EC 2.4.2.17). Catalysed by ATP phosphoribosyltransferase: HYG79_17395.
(2) 1-(5-Phospho-D-ribosyl)-ATP <=> Phosphoribosyl-AMP. 1-(5-Phospho-D-ribosyl)-ATP + H2O <=> Phosphoribosyl-AMP + Diphosphate (R04035, EC 3.6.1.31). Catalysed by phosphoribosyl-AMP cyclohydrolase / phosphoribosyl-ATP pyrophosphohydrolase: HYG79_17355.
(3) Phosphoribosyl-AMP <=> 5-(5-Phospho-D-ribosylaminoformimino)-1-(5-phosphoribosyl)-imidazole-4-carboxamide. Phosphoribosyl-AMP + H2O <=> 5-(5-Phospho-D-ribosylaminoformimino)-1-(5-phosphoribosyl)-imidazole-4-carboxamide (R04037, EC 3.5.4.19). Catalysed by phosphoribosyl-AMP cyclohydrolase / phosphoribosyl-ATP pyrophosphohydrolase: HYG79_17355.
(4) 5-(5-Phospho-D-ribosylaminoformimino)-1-(5-phosphoribosyl)-imidazole-4-carboxamide <=> N-(5'-Phospho-D-1'-ribulosylformimino)-5-amino-1-(5''-phospho-D-ribosyl)-4-imidazolecarboxamide (R04640, EC 5.3.1.16). Catalysed by phosphoribosylformimino-5-aminoimidazole carboxamide ribotide isomerase: hisA (HYG79_17370).
(5) N-(5'-Phospho-D-1'-ribulosylformimino)-5-amino-1-(5''-phospho-D-ribosyl)-4-imidazolecarboxamide <=> D-erythro-1-(Imidazol-4-yl)glycerol 3-phosphate. N-(5'-Phospho-D-1'-ribulosylformimino)-5-amino-1-(5''-phospho-D-ribosyl)-4-imidazolecarboxamide + L-Glutamine <=> D-erythro-1-(Imidazol-4-yl)glycerol 3-phosphate + 1-(5'-Phosphoribosyl)-5-amino-4-imidazolecarboxamide + L-Glutamate (R04558, EC 4.3.2.10). Catalysed by imidazole glycerol-phosphate synthase subunit HisF: hisF (HYG79_17360); imidazole glycerol-phosphate synthase subunit HisH: hisH (HYG79_17375).
(6) D-erythro-1-(Imidazol-4-yl)glycerol 3-phosphate <=> 3-(Imidazol-4-yl)-2-oxopropyl phosphate. D-erythro-1-(Imidazol-4-yl)glycerol 3-phosphate <=> 3-(Imidazol-4-yl)-2-oxopropyl phosphate + H2O (R03457, EC 4.2.1.19). Catalysed by imidazoleglycerol-phosphate dehydratase / histidinol-phosphatase: hisB (HYG79_17380).
(7) 3-(Imidazol-4-yl)-2-oxopropyl phosphate <=> L-Histidinol phosphate. L-Histidinol phosphate + 2-Oxoglutarate <=> 3-(Imidazol-4-yl)-2-oxopropyl phosphate + L-Glutamate (R03243, EC 2.6.1.9). Catalysed by histidinol-phosphate aminotransferase: HYG79_00870, hisC (HYG79_17385).
(8) L-Histidinol phosphate <=> L-Histidinol. L-Histidinol phosphate + H2O <=> L-Histidinol + Orthophosphate (R03013, EC 3.1.3.15). Catalysed by imidazoleglycerol-phosphate dehydratase / histidinol-phosphatase: hisB.
(9) L-Histidinol <=> L-Histidinal. L-Histidinol + NAD+ <=> L-Histidinal + NADH + H+ (R03012, EC 1.1.1.23). Catalysed by histidinol dehydrogenase: hisD (HYG79_17390).
(10) L-Histidinal <=> L-Histidine. L-Histidinal + H2O + NAD+ <=> L-Histidine + NADH + H+ (R01163, EC 1.1.1.23). Catalysed by histidinol dehydrogenase: hisD.

Glycolysis (Embden-Meyerhof pathway), glucose => pyruvate (module M00001, complete in this genome)
(1) alpha-D-Glucose <=> alpha-D-Glucose 6-phosphate. Polyphosphate + alpha-D-Glucose <=> Polyphosphate + alpha-D-Glucose 6-phosphate (R02189, EC 2.7.1.63). Catalysed by polyphosphate glucokinase: HYG79_12680.
(2) alpha-D-Glucose 6-phosphate <=> D-Fructose 6-phosphate. Reaction R13199 (pgi), as in step 9 of module M00004.
(3) D-Fructose 6-phosphate <=> D-Fructose 1,6-bisphosphate. ATP + D-Fructose 6-phosphate <=> ADP + D-Fructose 1,6-bisphosphate (R00756, EC 2.7.1.11). Catalysed by 6-phosphofructokinase 1: pfkA (HYG79_15340).
(4) D-Fructose 1,6-bisphosphate <=> Glycerone phosphate + D-Glyceraldehyde 3-phosphate (R01068, EC 4.1.2.13). Catalysed by fructose-bisphosphate aldolase, class II: fbaA (HYG79_03015).
(5) Glycerone phosphate <=> D-Glyceraldehyde 3-phosphate. D-Glyceraldehyde 3-phosphate <=> Glycerone phosphate (R01015, EC 5.3.1.1). Catalysed by triosephosphate isomerase (TIM): HYG79_12905.
(6) D-Glyceraldehyde 3-phosphate <=> 3-Phospho-D-glyceroyl phosphate. D-Glyceraldehyde 3-phosphate + Orthophosphate + NAD+ <=> 3-Phospho-D-glyceroyl phosphate + NADH + H+ (R01061, EC 1.2.1.12). Catalysed by glyceraldehyde 3-phosphate dehydrogenase (phosphorylating): HYG79_00415, gap (HYG79_02715), gap (HYG79_15345).
(7) 3-Phospho-D-glyceroyl phosphate <=> 3-Phospho-D-glycerate. ATP + 3-Phospho-D-glycerate <=> ADP + 3-Phospho-D-glyceroyl phosphate (R01512, EC 2.7.2.3). Catalysed by phosphoglycerate kinase: HYG79_07855.
